AGORA 1.03 Lactobacillus iners DSM 13335: CoA synthesis
Organism: Lactobacillus iners DSM 13335
8 reactions and 7 genes.

reaction | equation | compartment | EC | gene rule | PMID
ACPS1: acyl-carrier protein synthase | apoprotein + CoA → acyl carrier protein + H+ + adenosine 3,5-bismonophosphate(4-) | cytosol | 2.7.8.7 | g.2008.peg.856 | -
PNTK: Pantothenate Kinase | ATP + (R)-Pantothenate → D-4-Phosphopantothenate + ADP + H+ | cytosol | 2.7.1.33 | 525328.4.peg.919 | -
PPNCL3: Phosphopantothenate-Cysteine Ligase | D-4-Phosphopantothenate + ATP + L-cysteine → N-((R)-4-Phosphopantothenoyl)-L-cysteine + AMP + H+ + Diphosphate | cytosol | 6.3.2, 6.3.2.5 | 525328.4.peg.678 | -
PPCDC: Phosphopantothenoylcysteine Decarboxylase | N-((R)-4-Phosphopantothenoyl)-L-cysteine + H+ → CO2 + Pantetheine 4-phosphate | cytosol | 4.1.1.36 | 525328.4.peg.678 | -
PTPAT: Phosphopantetheine Adenylyltransferase (Ec 2.7.7.3) | ATP + H+ + Pantetheine 4-phosphate → Dephospho-CoA + Diphosphate | cytosol | - | 525328.4.peg.1161 | -
DPCOAK: Dephospho Coenzyme A Kinase | ATP + Dephospho-CoA → ADP + CoA + H+ | cytosol | 2.7.1.24 | 525328.4.peg.983 | -
r0578: ATP:Pantothenate 4-Phosphotransferase | ATP + pantetheine ⇌ ADP + H+ + Pantetheine 4-phosphate | cytosol | - | g.2008.peg.1079 | -
r0671: (R)-4-Phosphopantothenate:L-Cysteine Ligase Ec:6.3.2.5 | D-4-Phosphopantothenate + CTP + L-cysteine → N-((R)-4-Phosphopantothenoyl)-L-cysteine + CMP + H+ + Diphosphate | cytosol | - | g.2008.peg.737 | -

Genes: g.2008.peg.856, 525328.4.peg.983, 525328.4.peg.919, 525328.4.peg.678, 525328.4.peg.1161, g.2008.peg.1079, g.2008.peg.737